Purine catabolism in Escherichia coli O111 H8 str CVM9570
Subsystem of AGORA2 Escherichia coli O111 H8 str CVM9570, a genome-scale metabolic model of Escherichia coli O111 H8 str CVM9570, version 2.01. It holds 15 reactions and 16 genes.

- 5-amino-1-(5-phospho-D-ribosyl)imidazole-4-carboxylate + proton → 5-amino-1-(5-phospho-D-ribosyl)imidazole + Carbon dioxide in the cytosol. 5aizc decarboxylase (EC 4.1.1.21), encoded by (BD98_RS18965 and BD98_RS18960) or BD98_RS18960 or BD98_RS18965. MetaNetX MNXR81638.
- Adenosine + Water + proton → Inosine + Ammonium in the cytosol. Adenosine Deaminase (EC 3.5.4.4), encoded by BD98_RS27245. Rhea 24411; KEGG R01560; MetaNetX MNXR95432.
- Inosine + hydrogenphosphate ⇌ Hypoxanthine + alpha-D-Ribose 1-phosphate in the cytosol. Purine-Nucleoside Phosphorylase (Inosine) (EC 2.4.2.1, 2.4.2.15), encoded by BD98_RS19535 or BD98_RS20995. Rhea 27649; KEGG R01863; MetaNetX MNXR103347.
- Deoxyinosine + hydrogenphosphate ⇌ 2-Deoxy-D-ribose 1-phosphate + Hypoxanthine in the cytosol. Purine-Nucleoside Phosphorylase (Deoxyinosine) (EC 2.4.2.1, 2.4.2.4), encoded by BD98_RS19535 or BD98_RS20995. Rhea 27753; KEGG R02748; MetaNetX MNXR103348.
- 2-deoxyadenosine + hydrogenphosphate ⇌ 2-Deoxy-D-ribose 1-phosphate + Adenine in the cytosol. Purine-Nucleoside Phosphorylase (Deoxyadenosine) (EC 2.4.2.1), encoded by BD98_RS19535 or BD98_RS20995. Rhea 27745; KEGG R02557; MetaNetX MNXR103344.
- Deoxyguanosine + hydrogenphosphate ⇌ 2-Deoxy-D-ribose 1-phosphate + Guanine in the cytosol. Purine-Nucleoside Phosphorylase (Deoxyguanosine) (EC 2.4.2.1, 2.4.2.4), encoded by BD98_RS19535 or BD98_RS20995. Rhea 27741; KEGG R01969; MetaNetX MNXR103346.
- Guanine + Water + proton → Ammonium + Xanthine in the cytosol. Guanine Deaminase (EC 3.5.4.3), encoded by BD98_RS00590. Rhea 14668; KEGG R01676; MetaNetX MNXR100464.
- Diphosphate + Xanthosine 5-phosphate ⇌ 5-Phospho-alpha-D-ribose 1-diphosphate + Xanthine in the cytosol. Xanthine phosphoribosyltransferase, reversible (EC 2.4.2.22, 2.4.2.8), encoded by BD98_RS26205 or BD98_RS12685. MetaNetX MNXR70076.
- Water + Nicotinamide adenine dinucleotide + Xanthine → proton + Nicotinamide adenine dinucleotide - reduced + Urate in the cytosol. Xanthine:NAD+ Oxidoreductase (EC 1.17.1.4), encoded by BD98_RS00510 and BD98_RS00515 and BD98_RS00505. MetaNetX MNXR5348.
- Guanosine + hydrogenphosphate ⇌ Guanine + alpha-D-Ribose 1-phosphate in the cytosol. Purine-Nucleoside Phosphorylase (Guanosine) (EC 2.4.2.1, 2.4.2.15), encoded by BD98_RS19535 or BD98_RS20995. Rhea 13236; KEGG R02147; MetaNetX MNXR103345.
- Adenosine + Water → Adenine + D-ribose in the cytosol. adenosine hydrolase (EC 3.2.2.8), encoded by BD98_RS14185 or BD98_RS03190. MetaNetX MNXR68287.
- Allantoin + Water → allantoate + proton in the cytosol. allantoinase (EC 3.5.2.5), encoded by BD98_RS18910. MetaNetX MNXR81659.
- Water + IMP → Inosine + hydrogenphosphate in the cytosol. 5-Nucleotidase (IMP) (EC 3.1.3.5, 3.1.3.99), encoded by BD98_RS22030. Rhea 27721; KEGG R01126; MetaNetX MNXR102030.
- Nicotinamide adenine dinucleotide + (-)-Ureidoglycolate → proton + Nicotinamide adenine dinucleotide - reduced + Oxalureate in the cytosol. ureidoglycolate dehydrogenase (EC 1.1.1.154), encoded by BD98_RS18935. MetaNetX MNXR5296.
- Nicotinamide adenine dinucleotide phosphate + (-)-Ureidoglycolate ⇌ proton + Nicotinamide adenine dinucleotide phosphate - reduced + Oxalureate in the cytosol. (S)-urdglyc[c]:nad[c]P+ oxidoreductase (EC 1.1.1.154), encoded by BD98_RS18935. MetaNetX MNXR6856.

Genes: BD98_RS18965, BD98_RS18960, BD98_RS27245, BD98_RS14185, BD98_RS03190, BD98_RS18910, BD98_RS00590, BD98_RS22030, BD98_RS19535, BD98_RS20995, BD98_RS18935, BD98_RS26205, BD98_RS12685, BD98_RS00510, BD98_RS00515, BD98_RS00505